Exchange and demand reactions in Treponema brennaborense DSM 12168
Subsystem of KBase model GCF_000212415.1, a genome-scale metabolic model of Treponema brennaborense DSM 12168. It holds 88 reactions.

Boundary reactions, extracellular space, leaves the system: Gly-Gln; Amylotriose; Gly-Cys; D-Mannitol; L-methionine R-oxide; Gly-Met; Spermidine; Maltohexaose; chromate; gly-asp-L; Vitamin B12; N-Acetyl-D-glucosamine; Fumarate; Gly-Phe; Ornithine; Thyminose; Thiamin; D-Methionine; Sorbitol; Hg2+; Sucrose; Maltose; Ala-His; Uracil; Ursin; Cys-Gly; Ala-Gln; L-Valine; Cd2+; BIOT; Cbl; L-alanylglycine; Ala-Leu; L-Methionine S-oxide; L-Glutamate; GLUM; L-Histidine; L-Arabinose; Pb; L-Methionine; CO2; Succinate; Vitamin B12r; L-Arginine; Gly-Tyr; Galactose; ala-L-asp-L; Gly-Leu; ala-L-glu-L; gly-glu-L; met-L-ala-L; Xylose; L-Leucine; D-Ribose; gly-pro-L; Putrescine; TRHL; L-Proline; Salicin; L-Isoleucine; Dulcose; D-Mannose; HYXN; Glycolaldehyde; ala-L-Thr-L; gly-asn-L; Citrate; D-Fructose.
Boundary reactions, extracellular space, both ways: Fe2+; Ca2+; O2; H+; Sulfate; Cl-; Mn2+; fe3; K+; Co2+; Phosphate; Cu2+; Zn2+; Mg; D-Glucose; NH3; Na+; H2O.
Boundary reactions, cytosol, leaves the system: Biomass; glycogen(n-1).